One subsystem of 16bestgem Phytophthora infestans, a genome-scale metabolic model of Phytophthora infestans: 4 reactions and 32 genes.

reaction | equation | compartment | EC | gene rule | PMID
Acetyl-CoA:acetyl-CoA C-acetyltransferase | 2 acetyl-CoA <=> acetoacetyl-CoA + CoA | cytosol | - | (PITG_01208T0) or (PITG_06693T0) or (PITG_06674T0 and PITG_01783T0) or (PITG_07197T0) or (PITG_07953T0) or (PITG_01783T0) or (PITG_19126T0) or (PITG_06674T0) or (PITG_06241T0) or (PITG_22454T0 and PITG_20599T0 and PITG_00613T0) | -
(S)-3-Hydroxybutanoyl-CoA:NAD+ oxidoreductase | (S)-3-hydroxybutanoyl-CoA + NAD+ <=> acetoacetyl-CoA + NADH + H+ | cytosol | - | (PITG_01208T0) or (PITG_08061T0) or (PITG_05542T0) or (PITG_06693T0) or (PITG_08421T0) or (PITG_19054T0) or (PITG_07880T0) or (PITG_02607T0) or (PITG_13257T0) or (PITG_17999T0 and PITG_17998T0) or (PITG_06241T0) | -
L-Glutamate:NAD+ oxidoreductase (deaminating) | H2O + L-glutamate + NAD+ <=> 2-oxoglutarate + ammonium + NADH + H+ | cytosol | - | (PITG_08802T0 and PITG_11116T0) or (PITG_07671T0) or (PITG_11926T0) | -
KETOGLUTREDUCT-RXN | (R)-2-hydroxyglutarate + NAD+ <=> 2-oxoglutarate + NADH + H+ | cytosol | - | (PITG_00133T0) or (PITG_13165T0) or (PITG_10264T0) or (PITG_13448T0 and PITG_13165T0 and PITG_10264T0 and PITG_21053T0 and PITG_04031T0) or (PITG_06444T0) or (PITG_10509T0) | -

Subsystem: L-glutamate degradation V (via hydroxyglutarate)